Homologous recombination - Pseudoalteromonas sp. R3
KEGG pathway psrr03440
Organism: Pseudoalteromonas sp. R3 (Prokaryotes > Bacteria > other Gammaproteobacteria > Pseudoalteromonas)
Derived from the reference map by orthology, which does not show that the pathway is active here.
Class: Genetic Information Processing > Replication and repair

[Genes]
- recJ (ELR70_20320): (GenBank) single-stranded-DNA-specific exonuclease RecJ [K07462; EC 3.1.-.-]
- ssb (ELR70_06745): (GenBank) single-stranded DNA-binding protein [K03111]
- ssb (ELR70_17785): (GenBank) single-stranded DNA-binding protein [K03111]
- recF (ELR70_04920): (GenBank) DNA replication/repair protein RecF [K03629]
- recO (ELR70_11590): (GenBank) DNA repair protein RecO [K03584]
- recR (ELR70_16695): (GenBank) recombination protein RecR [K06187]
- recA (ELR70_07715): (GenBank) recombinase RecA [K03553]
- polA (ELR70_23110): (GenBank) DNA polymerase I [K02335; EC 2.7.7.7]
- ruvA (ELR70_11825): (GenBank) Holliday junction branch migration protein RuvA [K03550]
- ruvB (ELR70_11830): (GenBank) Holliday junction branch migration DNA helicase RuvB [K03551; EC 5.6.2.4]
- ruvC (ELR70_11820): (GenBank) crossover junction endodeoxyribonuclease RuvC [K01159; EC 3.1.21.10]
- recG (ELR70_22115): (GenBank) ATP-dependent DNA helicase RecG [K03655; EC 5.6.2.4]
- recB (ELR70_11930): (GenBank) exodeoxyribonuclease V subunit beta [K03582; EC 3.1.11.5]
- recD (ELR70_11935): (GenBank) exodeoxyribonuclease V subunit alpha [K03581; EC 3.1.11.5]
- ELR70_18375: DNA polymerase III subunit alpha [K02337; EC 2.7.7.7]
- ELR70_04915: DNA polymerase III subunit beta [K02338; EC 2.7.7.7]
- ELR70_16815: DNA polymerase III subunit gamma/tau [K02343; EC 2.7.7.7]
- holB (ELR70_16615): (GenBank) DNA polymerase III subunit delta' [K02341; EC 2.7.7.7]
- ELR70_16350: 3'-5' exonuclease [K02342; EC 2.7.7.7]
- ELR70_19845: DNA polymerase III subunit epsilon [K02342; EC 2.7.7.7]
- ELR70_21950: 3'-5' exonuclease [K02342; EC 2.7.7.7]
- ELR70_08055: DNA polymerase III subunit chi [K02339; EC 2.7.7.7]
- ELR70_05850: primosomal protein N' [K04066; EC 5.6.2.4]
- priB (ELR70_06130): (GenBank) primosomal replication protein N [K02686]
- ELR70_11030: primosomal protein [K04067]
